One subsystem of GCF_002814255.1 (pascalaldo/bigg_models_data), a genome-scale metabolic model of an organism or community that the file does not name: 7 reactions and 3 genes.
The model file names no subsystems; reactions are grouped by the subsystem or pathway that their identifiers have in BiGG, VMH, KEGG or MetaCyc, so a group may be only a fragment of its pathway.

1. Deoxycytidine kinase, EC 2.7.1.145, 2.7.1.213, 2.7.1.74
   ATP + Deoxycytidine => ADP + DCMP + H+  (cytosol)
   Genes: CLOINNGCF_002814255_05045

2. NAD kinase  GTP, EC 2.7.1.23
   GTP + Nicotinamide adenine dinucleotide => GDP + H+ + Nicotinamide adenine dinucleotide phosphate  (cytosol)
   Genes: CLOINNGCF_002814255_14780

3. NAD kinase  dATP, EC 2.7.1.23
   DATP + Nicotinamide adenine dinucleotide => DADP + H+ + Nicotinamide adenine dinucleotide phosphate  (cytosol)
   Genes: CLOINNGCF_002814255_14780

4. NAD kinase  dGTP, EC 2.7.1.23
   DGTP + Nicotinamide adenine dinucleotide => DGDP + H+ + Nicotinamide adenine dinucleotide phosphate  (cytosol)
   Genes: CLOINNGCF_002814255_14780

5. NAD kinase  dCTP, EC 2.7.1.23
   DCTP + Nicotinamide adenine dinucleotide => DCDP + H+ + Nicotinamide adenine dinucleotide phosphate  (cytosol)
   Genes: CLOINNGCF_002814255_14780

6. NAD kinase  dTTP, EC 2.7.1.23
   DTTP + Nicotinamide adenine dinucleotide => DTDP + H+ + Nicotinamide adenine dinucleotide phosphate  (cytosol)
   Genes: CLOINNGCF_002814255_14780

7. Phosphoribosylaminoimidazole synthetase, EC 6.3.3.1
   ATP + 2-(Formamido)-N1-(5-phospho-D-ribosyl)acetamidine => ADP + 5-amino-1-(5-phospho-D-ribosyl)imidazole + H+ + Phosphate  (cytosol)
   Genes: CLOINNGCF_002814255_15020

Genes: CLOINNGCF_002814255_05045, CLOINNGCF_002814255_14780, CLOINNGCF_002814255_15020

Subsystem: Nucleotides and nucleic acids